Benzoate degradation in Acinetobacter baumannii ACICU
Subsystem of AGORA2 Acinetobacter baumannii ACICU, a genome-scale metabolic model of Acinetobacter baumannii ACICU, version 2.01. It holds 11 reactions and 18 genes.

1. 2-Oxo-2,5-dihydrofuran-5-acetate delta3-delat2-isomerase, EC 5.3.3.4
   Muconolactone ⇌ 5-Oxo-4,5-dihydrofuran-2-acetate  (cytosol)
   Genes: ACICU_RS09830

2. 3-oxoadipate enol-lactone hydrolase, EC 3.1.1.24
   5-Oxo-4,5-dihydrofuran-2-acetate + H2O → 3-Oxoadipate + H+  (cytosol)
   Genes: ACICU_RS10035 or ACICU_RS09855

3. protocatechuate 3,4-dioxygenase, EC 1.13.11.3
   Protocatechuate + O2 → 3-Carboxy-cis,cis-muconate + 2 H+  (cytosol)
   Genes: ACICU_RS10015 or ACICU_RS10020

4. 2-Carboxy-2,5-dihydro-5-oxofuran-2-acetate lyase (decyclizing), EC 5.5.1.2
   2-Carboxy-2,5-dihydro-5-oxofuran-2-acetate ⇌ 3-Carboxy-cis,cis-muconate + H+  (cytosol)
   Genes: ACICU_RS10040

5. 3-oxoadipyl-CoA thiolase, EC 2.3.1.174
   CoA + 3-Oxoadipyl-CoA → Acetyl-CoA + Succinyl-CoA  (cytosol)

6. benzoate 1,2-dioxygenase, EC 1.14.12.10
   benzoate + H+ + NADH + O2 → cis-1,2-dihydroxycyclohexa-3,5-diene-1-carboxylate + NAD+  (cytosol)
   Genes: (ACICU_RS06115 or ACICU_RS09000) or (ACICU_RS09005 or ACICU_RS09905 or ACICU_RS06120)

7. 1,2-dihydrodihydroxybenzoate dehydrogenase, EC 1.3.1.25
   cis-1,2-dihydroxycyclohexa-3,5-diene-1-carboxylate + NAD+ → Catechol + CO2 + H+ + NADH  (cytosol)
   Genes: ACICU_RS06105

8. catechol 1,2-dioxygenase, EC 1.13.11.1
   Catechol + O2 → cis,cis-Muconate + H+  (cytosol)
   Genes: ACICU_RS09835

9. muconate cycloisomerase, EC 5.5.1.1
   cis,cis-Muconate + H+ ⇌ mucolactone  (cytosol)
   Genes: ACICU_RS09825 or ACICU_RS13005

10. Benzoate 1,2-dioxygenase, NADP, EC 1.14.12.10
   benzoate + H+ + NADPH + O2 → cis-1,2-dihydroxycyclohexa-3,5-diene-1-carboxylate + NADP+  (cytosol)
   Genes: (ACICU_RS06115 or ACICU_RS09000) or (ACICU_RS09905 or ACICU_RS09005 or ACICU_RS06120)

11. 4-carboxymuconolactone decarboxylase, EC 4.1.1.44
   2-Carboxy-2,5-dihydro-5-oxofuran-2-acetate + H+ → 5-Oxo-4,5-dihydrofuran-2-acetate + CO2  (cytosol)
   Genes: ACICU_RS12680 or ACICU_RS10025 or ACICU_RS06960

Genes: ACICU_RS09830, ACICU_RS10015, ACICU_RS10020, ACICU_RS06115, ACICU_RS09000, ACICU_RS09005, ACICU_RS09905, ACICU_RS06120, ACICU_RS06105, ACICU_RS09835, ACICU_RS12680, ACICU_RS10025, ACICU_RS06960, ACICU_RS09825, ACICU_RS13005, ACICU_RS10035, ACICU_RS09855, ACICU_RS10040